Isoleucine degradation in an organism or community that the file does not name
Subsystem of MM130.1 (migp11/consistency-analysis), a genome-scale metabolic model of an organism or community that the file does not name. It holds 15 reactions and 1 gene.

- Acetyl-CoA + Propionyl-CoA <-> 2-Methylacetoacetyl-CoA + CoA in the cytosol. Propanoyl-CoA:acetyl-CoA C-acyltransferase (EC 2.3.1.16), encoded by GENE.
- 2-methyl-3-hydroxy-butyryl-CoA + NAD <-> NADH + 2-Methylacetoacetyl-CoA + H+ in the cytosol. (2S,3S)-3-hydroxy-2-methylbutanoyl-CoA:NAD+ oxidoreductase (EC 1.1.1.35), encoded by GENE.
- 2-Oxoglutarate + L-Isoleucine <-> 3MOP + DL-Glutaminic acid in the cytosol. L-Isoleucine:2-oxoglutarate aminotransferase (EC 2.6.1.42), encoded by GENE.
- 3MOP + TPP + H+ -> CO2 + 2-Methyl-1-hydroxybutyl-TPP in the cytosol. rxn07434 (EC 1.2.4.4), encoded by GENE.
- Enzyme N6-(lipoyl)lysine + 2-Methyl-1-hydroxybutyl-TPP -> TPP + S-(2-Methylbutanoyl)-dihydrolipoamide-E in the cytosol. rxn07435 (EC 1.2.4.4), encoded by GENE.
- S-(2-Methylbutanoyl)-dihydrolipoamide-E + CoA -> Enzyme N6-(dihydrolipoyl)lysine + 2-Methylbutyryl-CoA in the cytosol. (S)-2-methylbutanoyl-CoA:enzyme N6-(dihydrolipoyl)lysine (EC 2.3.1.168), encoded by GENE.
- 2 2-Methylbutyryl-CoA + O2 -> 2 H2O + 2 Tiglyl-CoA in the cytosol. (S)-2-methylbutanoyl-CoA:oxygen 2,3-oxidoreductase (EC 1.3.99.2), encoded by GENE.
- 2-Methylbutyryl-CoA + FAD <-> Tiglyl-CoA + FADH2 in the cytosol. (S)-2-methylbutanoyl-CoA:acceptor 2,3-oxidoreductase (EC 1.3.99.3), encoded by GENE.
- 2-methyl-3-hydroxy-butyryl-CoA <-> Tiglyl-CoA + H2O in the cytosol. (2S,3S)-3-Hydroxy-2-methylbutanoyl-CoA hydro-liase (EC 4.2.1.17), encoded by GENE.
- NADH + 3-Oxopalmitoyl-CoA + H+ -> (S)-3-Hydroxyhexadecanoyl-CoA + NAD in the cytosol. (S)-3-Hydroxyhexadecanoyl-CoA:NAD+ oxidoreductase (EC 1.1.1.35), encoded by GENE.
- NADH + 3-Oxododecanoyl-CoA + H+ -> (S)-3-Hydroxydodecanoyl-CoA + NAD in the cytosol. (S)-3-Hydroxydodecanoyl-CoA:NAD+ oxidoreductase (EC 1.1.1.35), encoded by GENE.
- NADH + H+ + 3-Oxodecanoyl-CoA -> (S)-Hydroxydecanoyl-CoA + NAD in the cytosol. (S)-Hydroxydecanoyl-CoA:NAD+ oxidoreductase (EC 1.1.1.35), encoded by GENE.
- NADH + 3-Oxooctanoyl-CoA + H+ -> NAD + (S)-Hydroxyoctanoyl-CoA in the cytosol. (S)-Hydroxyoctanoyl-CoA:NAD+ oxidoreductase (EC 1.1.1.35), encoded by GENE.
- NADH + 3-Oxohexanoyl-CoA + H+ -> (S)-Hydroxyhexanoyl-CoA + NAD in the cytosol. (S)-Hydroxyhexanoyl-CoA:NAD+ oxidoreductase (EC 1.1.1.35), encoded by GENE.
- NAD + (3S)-3-Hydroxyadipyl-CoA -> NADH + 3-Oxoadipyl-CoA + H+ in the cytosol. (S)-3-hydroxyacyl-CoA:NAD+ oxidoreductase (EC 1.1.1.35), encoded by GENE.